One subsystem of Nostoc-punctiforme (paromita98/RECONSTRUCTION-OF-GENOME-SCALE-METABOLIC-MODEL), a genome-scale metabolic model of Nostoc punctiforme: 4 reactions and 1 gene.

1. L-Tryptophan:2-oxoglutarate aminotransferase, EC 2.6.1.1, 2.6.1.57, 2.6.1.27
   2-Oxoglutarate + L-Tryptophan ⇌ L-Glutamate + Indolepyruvate  (cytosol)
   Genes: NC_010628_1_241149_239992

2. 5-Hydroxy-L-tryptophan:2-oxoglutarate aminotransferase, EC 2.6.1.1, 2.6.1.57, 2.6.1.27
   2-Oxoglutarate + 5-Hydroxy-L-tryptophan ⇌ L-Glutamate + 5-Hydroxyindolepyruvate  (cytosol)
   Genes: NC_010628_1_241149_239992

3. 3-(indol-3-yl)pyruvate carboxy-lyase [(2-indol-3-yl)acetaldehyde-forming], EC 4.1.1.74
   H+ + Indolepyruvate → CO2 + Indoleacetaldehyde  (cytosol)

4. indole-3-acetaldehyde:oxygen oxidoreductase, EC 1.2.3.7
   H2O + O2 + Indoleacetaldehyde → H+ + H2O2 + Indoleacetate  (cytosol)

Subsystem: indole-3-acetate biosynthesis VI (bacteria)